blankName (saracardoso/Metabolic_Models): Estrogen metabolism
Organism: Homo sapiens
62 reactions and 71 genes.

1. MAR02029, EC 1.14.14.1
   2 H+ + O2 + testosterone → 19-hydroxytestosterone + H2O  (cytosol)
   Genes: CYP3A43 or CYP2D6 or CYP3A5 or CYP2C18 or CYP2E1 or CYP2J2 or CYP19A1 or CYP1B1 or CYP2C9 or CYP2C8 or CYP1A1 or CYP1A2 or CYP4B1 or CYP2U1 or CYP3A4 or CYP3A7 or CYP2C19 or CYP2S1 or CYP4F11 or CYP4Z1 or CYP4F12 or CYP4X1 or CYP4F8 or CYP2B6 or CYP2F1 or CYP2A13 or CYP2A7 or CYP2A6 or CYP3A7-CYP3A51P

2. MAR02030, EC 1.14.14.1
   19-hydroxytestosterone + 2 H+ + O2 → 19-oxo-testosterone + 2 H2O  (cytosol)
   Genes: CYP3A43 or CYP2D6 or CYP3A5 or CYP2C18 or CYP2E1 or CYP2J2 or CYP19A1 or CYP1B1 or CYP2C9 or CYP2C8 or CYP1A1 or CYP1A2 or CYP4B1 or CYP2U1 or CYP3A4 or CYP3A7 or CYP2C19 or CYP2S1 or CYP4F11 or CYP4Z1 or CYP4F12 or CYP4X1 or CYP4F8 or CYP2B6 or CYP2F1 or CYP2A13 or CYP2A7 or CYP2A6 or CYP3A7-CYP3A51P

3. MAR02031, EC 1.14.14.1
   19-oxo-testosterone + NADPH + O2 → estradiol-17beta + formate + H2O + NADP+  (cytosol)
   Genes: CYP3A43 or CYP2D6 or CYP3A5 or CYP2C18 or CYP2E1 or CYP2J2 or CYP19A1 or CYP1B1 or CYP2C9 or CYP2C8 or CYP1A1 or CYP1A2 or CYP4B1 or CYP2U1 or CYP3A4 or CYP3A7 or CYP2C19 or CYP2S1 or CYP4F11 or CYP4Z1 or CYP4F12 or CYP4X1 or CYP4F8 or CYP2B6 or CYP2F1 or CYP2A13 or CYP2A7 or CYP2A6 or CYP3A7-CYP3A51P
   MetaNetX MNXR135211

4. MAR02042, EC 1.14.14.1
   estradiol-17beta + H+ + NADPH + O2 → 2-hydroxyestradiol-17beta + H2O + NADP+  (cytosol)
   Genes: CYP3A43 or CYP2D6 or CYP3A5 or CYP2C18 or CYP2E1 or CYP2J2 or CYP19A1 or CYP1B1 or CYP2C9 or CYP2C8 or CYP1A1 or CYP1A2 or CYP4B1 or CYP2U1 or CYP3A4 or CYP3A7 or CYP2C19 or CYP2S1 or CYP4F11 or CYP4Z1 or CYP4F12 or CYP4X1 or CYP4F8 or CYP2B6 or CYP2F1 or CYP2A13 or CYP2A7 or CYP2A6
   Evidence: PMID 9380738
   KEGG R03090; MetaNetX MNXR103767

5. MAR02045, EC 2.1.1.6
   2-hydroxyestradiol-17beta + SAM ⇌ 2-methoxyestradiol-17beta + H+ + SAH  (cytosol)
   Genes: COMT or LRRC51 or TOMT
   Evidence: PMID 11559542
   KEGG R04764; MetaNetX MNXR103664

6. MAR02046, EC 1.14.13.67
   estradiol-17beta + H+ + NADPH + O2 → 4-hydroxy-17beta-estradiol + H2O + NADP+  (cytosol)
   Genes: CYP3A4
   Evidence: PMID 1449532, 9380738, 9380738, 1449532, 1449532, 9380738, 9380738, 1449532
   MetaNetX MNXR102261 Closed in the default model.

7. MAR02048, EC 2.1.1.6
   4-hydroxy-17beta-estradiol + SAM → 4-methoxy-17beta-estradiol + H+ + SAH  (cytosol)
   Genes: COMT or LRRC51 or TOMT
   Evidence: PMID 9380738, 11559542, 11559542, 11559542, 11559542, 9380738, 9380738, 9380738
   MetaNetX MNXR103525 Closed in the default model.

8. MAR02032, EC 1.14.14.1
   4-androstene-3,17-dione + 2 H+ + O2 → 19-hydroxyandrostenedione + H2O  (cytosol)
   Genes: CYP3A43 or CYP2D6 or CYP3A5 or CYP2C18 or CYP2E1 or CYP2J2 or CYP19A1 or CYP1B1 or CYP2C9 or CYP2C8 or CYP1A1 or CYP1A2 or CYP4B1 or CYP2U1 or CYP3A4 or CYP3A7 or CYP2C19 or CYP2S1 or CYP4F11 or CYP4Z1 or CYP4F12 or CYP4X1 or CYP4F8 or CYP2B6 or CYP2F1 or CYP2A13 or CYP2A7 or CYP2A6 or CYP3A7-CYP3A51P
   KEGG R04759

9. MAR02033, EC 1.14.14.1
   19-hydroxyandrostenedione + 2 H+ + O2 → 19-oxoandrostenedione + 2 H2O  (cytosol)
   Genes: CYP3A43 or CYP2D6 or CYP3A5 or CYP2C18 or CYP2E1 or CYP2J2 or CYP19A1 or CYP1B1 or CYP2C9 or CYP2C8 or CYP1A1 or CYP1A2 or CYP4B1 or CYP2U1 or CYP3A4 or CYP3A7 or CYP2C19 or CYP2S1 or CYP4F11 or CYP4Z1 or CYP4F12 or CYP4X1 or CYP4F8 or CYP2B6 or CYP2F1 or CYP2A13 or CYP2A7 or CYP2A6 or CYP3A7-CYP3A51P

10. MAR02034, EC 1.14.14.1
   19-oxoandrostenedione + NADPH + O2 → estrone + formate + H2O + NADP+  (cytosol)
   Genes: CYP3A43 or CYP2D6 or CYP3A5 or CYP2C18 or CYP2E1 or CYP2J2 or CYP19A1 or CYP1B1 or CYP2C9 or CYP2C8 or CYP1A1 or CYP1A2 or CYP4B1 or CYP2U1 or CYP3A4 or CYP3A7 or CYP2C19 or CYP2S1 or CYP4F11 or CYP4Z1 or CYP4F12 or CYP4X1 or CYP4F8 or CYP2B6 or CYP2F1 or CYP2A13 or CYP2A7 or CYP2A6 or CYP3A7-CYP3A51P
   KEGG R02351; MetaNetX MNXR134312

11. MAR02036, EC 1.1.1.62
   estrone + H+ + NADPH → estradiol-17beta + NADP+  (cytosol)
   Genes: HSD17B6 or HSD17B2 or HSD17B1 or HSD17B7 or HSD17B12 or HSD17B11 or HSD17B8
   Evidence: PMID 19027824
   KEGG R02353; MetaNetX MNXR100715 Closed in the default model.

12. MAR02037, EC 2.8.2.4
   estrone + PAPS → estrone 3-sulfate + H+ + PAP  (cytosol)
   Genes: SULT1E1 or SULT1A1 or SULT1A3
   KEGG R02350; MetaNetX MNXR107457 Closed in the default model.

13. MAR02038, EC 3.1.6.1, 3.1.6.2
   estrone 3-sulfate + H2O → estrone + H+ + sulfate  (cytosol)
   Genes: ARSD or STS or ARSL
   Rhea 31056, 31055; KEGG R03980; MetaNetX MNXR108566 Closed in the default model.

14. MAR02049, EC 1.14.13.67
   estrone + H+ + NADPH + O2 → 4-hydroxyestrone + H2O + NADP+  (cytosol)
   Genes: CYP3A4
   Evidence: PMID 9380738, 1449532, 9380738, 9380738, 9380738, 1449532, 1449532, 1449532
   MetaNetX MNXR103522 Closed in the default model.

15. MAR02052, EC 2.1.1.6
   4-hydroxyestrone + SAM → 4-methoxyestrone + H+ + SAH  (cytosol)
   Genes: COMT or LRRC51 or TOMT
   Evidence: PMID 9380738, 11559542, 11559542, 11559542, 9380738, 11559542, 9380738, 9380738
   MetaNetX MNXR103526 Closed in the default model.

16. MAR02076, EC 1.11.1.7, 1.11.1.8, 1.11.2.2
   4-hydroxyestrone + H+ + H2O2 → estrone-3,4-semiquinone + 2 H2O  (cytosol)
   Genes: MPO or TPO or PRDX6 or EPX or LPO Closed in the default model.

17. MAR02079
   estrone-3,4-semiquinone + O2 → estrone-3,4-quinone + H+ + O2-  (cytosol)
   Evidence: PMID 9380738, 9380738, 9380738
   MetaNetX MNXR103533 Closed in the default model.

18. MAR02053, EC 1.14.14.1
   estrone + H+ + NADPH + O2 → 16alpha-hydroxyestrone + H2O + NADP+  (cytosol)
   Genes: CYP3A43 or CYP2D6 or CYP3A5 or CYP2C18 or CYP2E1 or CYP2J2 or CYP19A1 or CYP1B1 or CYP2C9 or CYP2C8 or CYP1A1 or CYP1A2 or CYP4B1 or CYP2U1 or CYP3A4 or CYP3A7 or CYP2C19 or CYP2S1 or CYP4F11 or CYP4Z1 or CYP4F12 or CYP4X1 or CYP4F8 or CYP2B6 or CYP2F1 or CYP2A13 or CYP2A7 or CYP2A6
   Evidence: PMID 12038704, 10337002
   KEGG R02356; MetaNetX MNXR103638

19. MAR02055, EC 1.14.13.67
   estrone + H+ + NADPH + O2 → 2-hydroxyestrone + H2O + NADP+  (cytosol)
   Genes: CYP3A4
   Evidence: PMID 9380738, 1449532, 9380738, 1449532, 9380738, 1449532, 9380738, 1449532
   KEGG R02355; MetaNetX MNXR103523

20. MAR02058, EC 2.1.1.6
   2-hydroxyestrone + SAM ⇌ 2-methoxyestrone + H+ + SAH  (cytosol)
   Genes: COMT or LRRC51 or TOMT
   Evidence: PMID 11559542, 9380738, 11559542, 9380738, 9380738, 11559542, 11559542, 9380738
   KEGG R04762; MetaNetX MNXR103527

21. MAR02061, EC 1.11.1.7, 1.11.1.8, 1.11.2.2
   2-hydroxyestrone + H+ + H2O2 → estrone-2,3-semiquinone + 2 H2O  (cytosol)
   Genes: MPO or TPO or PRDX6 or EPX or LPO Closed in the default model.

22. MAR02064
   estrone-2,3-semiquinone + O2 → estrone-2,3-quinone + H+ + O2-  (cytosol)
   Evidence: PMID 9380738, 9380738, 9380738
   MetaNetX MNXR103532 Closed in the default model.

23. MAR02043, EC 1.14.14.1
   estradiol-17beta + H+ + NADPH + O2 → 2-hydroxyestradiol-17beta + H2O + NADP+  (endoplasmic reticulum)
   Genes: CYP3A43 or CYP2D6 or CYP3A5 or CYP2C18 or CYP2E1 or CYP2J2 or CYP19A1 or CYP1B1 or CYP2C9 or CYP2C8 or CYP1A1 or CYP1A2 or CYP4B1 or CYP2U1 or CYP3A4 or CYP3A7 or CYP2C19 or CYP2S1 or CYP4F11 or CYP4Z1 or CYP4F12 or CYP4X1 or CYP4F8 or CYP2B6 or CYP2F1 or CYP2A13 or CYP2A7 or CYP2A6
   Evidence: PMID 9380738
   KEGG R03090; MetaNetX MNXR103767 Closed in the default model.

24. MAR02044, EC 2.1.1.6
   2-hydroxy-3-methoxy-17beta-estradiol + H+ + SAH → 2-hydroxyestradiol-17beta + SAM  (cytosol)
   Genes: COMT or LRRC51 or TOMT
   Evidence: PMID 9380738, 11559542, 9380738, 11559542, 11559542, 9380738, 9380738, 11559542
   KEGG R04764; MetaNetX MNXR103524 Closed in the default model.

25. MAR02047, EC 1.14.13.67
   estradiol-17beta + H+ + NADPH + O2 → 4-hydroxy-17beta-estradiol + H2O + NADP+  (endoplasmic reticulum)
   Genes: CYP3A4
   Evidence: PMID 1449532, 9380738, 9380738, 1449532, 1449532, 9380738, 9380738, 1449532 Closed in the default model.

26. MAR02051, EC 1.14.13.67
   estrone + H+ + NADPH + O2 → 4-hydroxyestrone + H2O + NADP+  (endoplasmic reticulum)
   Genes: CYP3A4
   Evidence: PMID 9380738, 1449532, 9380738, 9380738, 9380738, 1449532, 1449532, 1449532
   MetaNetX MNXR103522 Closed in the default model.

27. MAR02078, EC 1.11.1.7, 1.11.1.8, 1.11.2.2
   4-hydroxyestrone + H+ + H2O2 → estrone-3,4-semiquinone + 2 H2O  (endoplasmic reticulum)
   Genes: MPO or TPO or PRDX6 or EPX or LPO Closed in the default model.

28. MAR02054, EC 1.14.14.1
   estrone + H+ + NADPH + O2 → 16alpha-hydroxyestrone + H2O + NADP+  (endoplasmic reticulum)
   Genes: CYP3A43 or CYP2D6 or CYP3A5 or CYP2C18 or CYP2E1 or CYP2J2 or CYP19A1 or CYP1B1 or CYP2C9 or CYP2C8 or CYP1A1 or CYP1A2 or CYP4B1 or CYP2U1 or CYP3A4 or CYP3A7 or CYP2C19 or CYP2S1 or CYP4F11 or CYP4Z1 or CYP4F12 or CYP4X1 or CYP4F8 or CYP2B6 or CYP2F1 or CYP2A13 or CYP2A7 or CYP2A6
   Evidence: PMID 12038704, 10337002
   KEGG R02356; MetaNetX MNXR103638 Closed in the default model.

29. MAR02057, EC 1.14.13.67
   estrone + H+ + NADPH + O2 → 2-hydroxyestrone + H2O + NADP+  (endoplasmic reticulum)
   Genes: CYP3A4
   Evidence: PMID 9380738, 1449532, 9380738, 1449532, 9380738, 1449532, 9380738, 1449532
   KEGG R02355; MetaNetX MNXR103523 Closed in the default model.

30. MAR02059, EC 2.1.1.6
   2-hydroxyestrone + SAM → 2-methoxyestrone + H+ + SAH  (endoplasmic reticulum)
   Genes: COMT or LRRC51 or TOMT
   Evidence: PMID 11559542, 9380738, 11559542, 9380738, 9380738, 11559542, 11559542, 9380738
   KEGG R04762; MetaNetX MNXR103527 Closed in the default model.

31. MAR02063, EC 1.11.1.7, 1.11.1.8, 1.11.2.2
   2-hydroxyestrone + H+ + H2O2 → estrone-2,3-semiquinone + 2 H2O  (endoplasmic reticulum)
   Genes: MPO or TPO or PRDX6 or EPX or LPO Closed in the default model.

32. MAR02060, EC 2.1.1.6
   2-hydroxy-3-methoxyestrone + H+ + SAH → 2-hydroxyestrone + SAM  (cytosol)
   Genes: COMT or LRRC51 or TOMT
   Evidence: PMID 9380738, 9380738, 11559542, 11559542, 9380738, 9380738, 11559542, 11559542
   MetaNetX MNXR103528 Closed in the default model.

33. MAR02068, EC 2.5.1.18
   2-hydroxyestrone-1-S-glutathione → estrone-2,3-quinone + GSH  (cytosol)
   Genes: MGST1 or GSTO2 or GSTP1 or MGST2 or GSTT2 or GSTZ1 or GSTT2B or GSTM1 or GSTM5 or GSTM3 or MGST3 or GSTO1 or HPGDS or GSTM4 or GSTA4 or GSTA3 or GSTA5 or GSTK1 or GSTM2 or GSTA1 or GSTA2
   Evidence: PMID 9380738, 12119004, 12119004, 12119004, 12119004, 9380738, 9380738, 9380738
   MetaNetX MNXR103548 Closed in the default model.

34. MAR02095, EC 2.5.1.18
   17beta-estradiol-3,4-quinone + GSH → 4-hydroxy-17beta-estradiol-2-S-glutathione  (cytosol)
   Genes: MGST1 or GSTO2 or GSTP1 or MGST2 or GSTT2 or GSTZ1 or GSTT2B or GSTM1 or GSTM5 or GSTM3 or MGST3 or GSTO1 or HPGDS or GSTM4 or GSTA4 or GSTA3 or GSTA5 or GSTK1 or GSTM2 or GSTA1 or GSTA2
   Evidence: PMID 12119004, 9380738, 9380738, 12119004, 9380738, 12119004, 9380738, 12119004
   MetaNetX MNXR103549 Closed in the default model.

35. MAR02106, EC 2.5.1.18
   17beta-estradiol-2,3-quinone + GSH → 2-hydroxy-17beta-estradiol-4-S-glutathione  (cytosol)
   Genes: MGST1 or GSTO2 or GSTP1 or MGST2 or GSTT2 or GSTZ1 or GSTT2B or GSTM1 or GSTM5 or GSTM3 or MGST3 or GSTO1 or HPGDS or GSTM4 or GSTA4 or GSTA3 or GSTA5 or GSTK1 or GSTM2 or GSTA1 or GSTA2
   Evidence: PMID 9705753
   MetaNetX MNXR103529 Closed in the default model.

36. MAR02110, EC 2.5.1.18
   17beta-estradiol-2,3-quinone + GSH → 2-hydroxy-17beta-estradiol-1-S-glutathione  (cytosol)
   Genes: MGST1 or GSTO2 or GSTP1 or MGST2 or GSTT2 or GSTZ1 or GSTT2B or GSTM1 or GSTM5 or GSTM3 or MGST3 or GSTO1 or HPGDS or GSTM4 or GSTA4 or GSTA3 or GSTA5 or GSTK1 or GSTM2 or GSTA1 or GSTA2
   Evidence: PMID 9380738
   MetaNetX MNXR103650 Closed in the default model.

37. MAR02069, EC 2.5.1.18
   2-hydroxyestrone-1-S-glutathione → estrone-2,3-quinone + GSH  (mitochondria)
   Genes: MGST1 or GSTO2 or GSTP1 or MGST2 or GSTT2 or GSTZ1 or GSTT2B or GSTM1 or GSTM5 or GSTM3 or MGST3 or GSTO1 or HPGDS or GSTM4 or GSTA4 or GSTA3 or GSTA5 or GSTK1 or GSTM2 or GSTA1 or GSTA2
   Evidence: PMID 9380738, 12119004, 12119004, 12119004, 12119004, 9380738, 9380738, 9380738
   MetaNetX MNXR103548 Closed in the default model.

38. MAR02096, EC 2.5.1.18
   17beta-estradiol-3,4-quinone + GSH → 4-hydroxy-17beta-estradiol-2-S-glutathione  (mitochondria)
   Genes: MGST1 or GSTO2 or GSTP1 or MGST2 or GSTT2 or GSTZ1 or GSTT2B or GSTM1 or GSTM5 or GSTM3 or MGST3 or GSTO1 or HPGDS or GSTM4 or GSTA4 or GSTA3 or GSTA5 or GSTK1 or GSTM2 or GSTA1 or GSTA2
   Evidence: PMID 12119004, 9380738, 9380738, 12119004, 9380738, 12119004, 9380738, 12119004
   MetaNetX MNXR103549 Closed in the default model.

39. MAR02107, EC 2.5.1.18
   17beta-estradiol-2,3-quinone + GSH → 2-hydroxy-17beta-estradiol-4-S-glutathione  (mitochondria)
   Genes: MGST1 or GSTO2 or GSTP1 or MGST2 or GSTT2 or GSTZ1 or GSTT2B or GSTM1 or GSTM5 or GSTM3 or MGST3 or GSTO1 or HPGDS or GSTM4 or GSTA4 or GSTA3 or GSTA5 or GSTK1 or GSTM2 or GSTA1 or GSTA2
   Evidence: PMID 9705753
   MetaNetX MNXR103529 Closed in the default model.

40. MAR02111, EC 2.5.1.18
   17beta-estradiol-2,3-quinone + GSH → 2-hydroxy-17beta-estradiol-1-S-glutathione  (mitochondria)
   Genes: MGST1 or GSTO2 or GSTP1 or MGST2 or GSTT2 or GSTZ1 or GSTT2B or GSTM1 or GSTM5 or GSTM3 or MGST3 or GSTO1 or HPGDS or GSTM4 or GSTA4 or GSTA3 or GSTA5 or GSTK1 or GSTM2 or GSTA1 or GSTA2
   Evidence: PMID 9380738
   MetaNetX MNXR103650 Closed in the default model.

41. MAR02070, EC 2.5.1.18
   2-hydroxyestrone-1-S-glutathione → estrone-2,3-quinone + GSH  (endoplasmic reticulum)
   Genes: MGST1 or GSTO2 or GSTP1 or MGST2 or GSTT2 or GSTZ1 or GSTT2B or GSTM1 or GSTM5 or GSTM3 or MGST3 or GSTO1 or HPGDS or GSTM4 or GSTA4 or GSTA3 or GSTA5 or GSTK1 or GSTM2 or GSTA1 or GSTA2
   Evidence: PMID 9380738, 12119004, 12119004, 12119004, 12119004, 9380738, 9380738, 9380738
   MetaNetX MNXR103548 Closed in the default model.

42. MAR02097, EC 2.5.1.18
   17beta-estradiol-3,4-quinone + GSH → 4-hydroxy-17beta-estradiol-2-S-glutathione  (endoplasmic reticulum)
   Genes: MGST1 or GSTO2 or GSTP1 or MGST2 or GSTT2 or GSTZ1 or GSTT2B or GSTM1 or GSTM5 or GSTM3 or MGST3 or GSTO1 or HPGDS or GSTM4 or GSTA4 or GSTA3 or GSTA5 or GSTK1 or GSTM2 or GSTA1 or GSTA2
   Evidence: PMID 12119004, 9380738, 9380738, 12119004, 9380738, 12119004, 9380738, 12119004
   MetaNetX MNXR103549 Closed in the default model.

43. MAR02108, EC 2.5.1.18
   17beta-estradiol-2,3-quinone + GSH → 2-hydroxy-17beta-estradiol-4-S-glutathione  (endoplasmic reticulum)
   Genes: MGST1 or GSTO2 or GSTP1 or MGST2 or GSTT2 or GSTZ1 or GSTT2B or GSTM1 or GSTM5 or GSTM3 or MGST3 or GSTO1 or HPGDS or GSTM4 or GSTA4 or GSTA3 or GSTA5 or GSTK1 or GSTM2 or GSTA1 or GSTA2
   Evidence: PMID 9705753
   MetaNetX MNXR103529 Closed in the default model.

44. MAR02112, EC 2.5.1.18
   17beta-estradiol-2,3-quinone + GSH → 2-hydroxy-17beta-estradiol-1-S-glutathione  (endoplasmic reticulum)
   Genes: MGST1 or GSTO2 or GSTP1 or MGST2 or GSTT2 or GSTZ1 or GSTT2B or GSTM1 or GSTM5 or GSTM3 or MGST3 or GSTO1 or HPGDS or GSTM4 or GSTA4 or GSTA3 or GSTA5 or GSTK1 or GSTM2 or GSTA1 or GSTA2
   Evidence: PMID 9380738
   MetaNetX MNXR103650 Closed in the default model.

45. MAR02071, EC 2.5.1.18
   2-hydroxyestrone-1-S-glutathione → estrone-2,3-quinone + GSH  (peroxisome)
   Genes: MGST1 or GSTO2 or GSTP1 or MGST2 or GSTT2 or GSTZ1 or GSTT2B or GSTM1 or GSTM5 or GSTM3 or MGST3 or GSTO1 or HPGDS or GSTM4 or GSTA4 or GSTA3 or GSTA5 or GSTK1 or GSTM2 or GSTA1 or GSTA2
   Evidence: PMID 9380738, 12119004, 12119004, 12119004, 12119004, 9380738, 9380738, 9380738
   MetaNetX MNXR103548 Closed in the default model.

46. MAR02098, EC 2.5.1.18
   17beta-estradiol-3,4-quinone + GSH → 4-hydroxy-17beta-estradiol-2-S-glutathione  (peroxisome)
   Genes: MGST1 or GSTO2 or GSTP1 or MGST2 or GSTT2 or GSTZ1 or GSTT2B or GSTM1 or GSTM5 or GSTM3 or MGST3 or GSTO1 or HPGDS or GSTM4 or GSTA4 or GSTA3 or GSTA5 or GSTK1 or GSTM2 or GSTA1 or GSTA2
   Evidence: PMID 12119004, 9380738, 9380738, 12119004, 9380738, 12119004, 9380738, 12119004
   MetaNetX MNXR103549 Closed in the default model.

47. MAR02109, EC 2.5.1.18
   17beta-estradiol-2,3-quinone + GSH → 2-hydroxy-17beta-estradiol-4-S-glutathione  (peroxisome)
   Genes: MGST1 or GSTO2 or GSTP1 or MGST2 or GSTT2 or GSTZ1 or GSTT2B or GSTM1 or GSTM5 or GSTM3 or MGST3 or GSTO1 or HPGDS or GSTM4 or GSTA4 or GSTA3 or GSTA5 or GSTK1 or GSTM2 or GSTA1 or GSTA2
   Evidence: PMID 9705753
   MetaNetX MNXR103529 Closed in the default model.

48. MAR02113, EC 2.5.1.18
   17beta-estradiol-2,3-quinone + GSH → 2-hydroxy-17beta-estradiol-1-S-glutathione  (peroxisome)
   Genes: MGST1 or GSTO2 or GSTP1 or MGST2 or GSTT2 or GSTZ1 or GSTT2B or GSTM1 or GSTM5 or GSTM3 or MGST3 or GSTO1 or HPGDS or GSTM4 or GSTA4 or GSTA3 or GSTA5 or GSTK1 or GSTM2 or GSTA1 or GSTA2
   Evidence: PMID 9380738
   MetaNetX MNXR103650 Closed in the default model.

49. MAR02072, EC 2.5.1.18
   2-hydroxyestrone-4-S-glutathione → estrone-2,3-quinone + GSH  (cytosol)
   Genes: MGST1 or GSTO2 or GSTP1 or MGST2 or GSTT2 or GSTZ1 or GSTT2B or GSTM1 or GSTM5 or GSTM3 or MGST3 or GSTO1 or HPGDS or GSTM4 or GSTA4 or GSTA3 or GSTA5 or GSTK1 or GSTM2 or GSTA1 or GSTA2
   Evidence: PMID 9380738
   MetaNetX MNXR103651 Closed in the default model.

50. MAR02073, EC 2.5.1.18
   2-hydroxyestrone-4-S-glutathione → estrone-2,3-quinone + GSH  (mitochondria)
   Genes: MGST1 or GSTO2 or GSTP1 or MGST2 or GSTT2 or GSTZ1 or GSTT2B or GSTM1 or GSTM5 or GSTM3 or MGST3 or GSTO1 or HPGDS or GSTM4 or GSTA4 or GSTA3 or GSTA5 or GSTK1 or GSTM2 or GSTA1 or GSTA2
   Evidence: PMID 9380738
   MetaNetX MNXR103651 Closed in the default model.

51. MAR02074, EC 2.5.1.18
   2-hydroxyestrone-4-S-glutathione → estrone-2,3-quinone + GSH  (endoplasmic reticulum)
   Genes: MGST1 or GSTO2 or GSTP1 or MGST2 or GSTT2 or GSTZ1 or GSTT2B or GSTM1 or GSTM5 or GSTM3 or MGST3 or GSTO1 or HPGDS or GSTM4 or GSTA4 or GSTA3 or GSTA5 or GSTK1 or GSTM2 or GSTA1 or GSTA2
   Evidence: PMID 9380738
   MetaNetX MNXR103651 Closed in the default model.

52. MAR02075, EC 2.5.1.18
   2-hydroxyestrone-4-S-glutathione → estrone-2,3-quinone + GSH  (peroxisome)
   Genes: MGST1 or GSTO2 or GSTP1 or MGST2 or GSTT2 or GSTZ1 or GSTT2B or GSTM1 or GSTM5 or GSTM3 or MGST3 or GSTO1 or HPGDS or GSTM4 or GSTA4 or GSTA3 or GSTA5 or GSTK1 or GSTM2 or GSTA1 or GSTA2
   Evidence: PMID 9380738
   MetaNetX MNXR103651 Closed in the default model.

53. MAR02083, EC 2.5.1.18
   4-hydroxyestrone-2-S-glutathione → estrone-3,4-quinone + GSH  (cytosol)
   Genes: MGST1 or GSTO2 or GSTP1 or MGST2 or GSTT2 or GSTZ1 or GSTT2B or GSTM1 or GSTM5 or GSTM3 or MGST3 or GSTO1 or HPGDS or GSTM4 or GSTA4 or GSTA3 or GSTA5 or GSTK1 or GSTM2 or GSTA1 or GSTA2
   Evidence: PMID 9380738, 12119004, 12119004, 12119004, 9380738, 12119004, 9380738, 9380738
   MetaNetX MNXR103550 Closed in the default model.

54. MAR02084, EC 2.5.1.18
   4-hydroxyestrone-2-S-glutathione → estrone-3,4-quinone + GSH  (mitochondria)
   Genes: MGST1 or GSTO2 or GSTP1 or MGST2 or GSTT2 or GSTZ1 or GSTT2B or GSTM1 or GSTM5 or GSTM3 or MGST3 or GSTO1 or HPGDS or GSTM4 or GSTA4 or GSTA3 or GSTA5 or GSTK1 or GSTM2 or GSTA1 or GSTA2
   Evidence: PMID 9380738, 12119004, 12119004, 12119004, 9380738, 12119004, 9380738, 9380738
   MetaNetX MNXR103550 Closed in the default model.

55. MAR02085, EC 2.5.1.18
   4-hydroxyestrone-2-S-glutathione → estrone-3,4-quinone + GSH  (endoplasmic reticulum)
   Genes: MGST1 or GSTO2 or GSTP1 or MGST2 or GSTT2 or GSTZ1 or GSTT2B or GSTM1 or GSTM5 or GSTM3 or MGST3 or GSTO1 or HPGDS or GSTM4 or GSTA4 or GSTA3 or GSTA5 or GSTK1 or GSTM2 or GSTA1 or GSTA2
   Evidence: PMID 9380738, 12119004, 12119004, 12119004, 9380738, 12119004, 9380738, 9380738
   MetaNetX MNXR103550 Closed in the default model.

56. MAR02086, EC 2.5.1.18
   4-hydroxyestrone-2-S-glutathione → estrone-3,4-quinone + GSH  (peroxisome)
   Genes: MGST1 or GSTO2 or GSTP1 or MGST2 or GSTT2 or GSTZ1 or GSTT2B or GSTM1 or GSTM5 or GSTM3 or MGST3 or GSTO1 or HPGDS or GSTM4 or GSTA4 or GSTA3 or GSTA5 or GSTK1 or GSTM2 or GSTA1 or GSTA2
   Evidence: PMID 9380738, 12119004, 12119004, 12119004, 9380738, 12119004, 9380738, 9380738
   MetaNetX MNXR103550 Closed in the default model.

57. MAR02088, EC 1.11.1.7, 1.11.1.8, 1.11.2.2
   17beta-estradiol-3,4-semiquinone + 2 H2O → 4-hydroxy-17beta-estradiol + H2O2  (cytosol)
   Genes: MPO or TPO or PRDX6 or EPX or LPO Closed in the default model.

58. MAR02089, EC 1.11.1.7, 1.11.1.8, 1.11.2.2
   17beta-estradiol-3,4-semiquinone + 2 H2O → 4-hydroxy-17beta-estradiol + H2O2  (lysosome)
   Genes: MPO or TPO or PRDX6 or EPX or LPO Closed in the default model.

59. MAR02091
   17beta-estradiol-3,4-semiquinone + O2 → 17beta-estradiol-3,4-quinone + O2-  (cytosol)
   Evidence: PMID 9380738, 9380738, 9380738
   MetaNetX MNXR103535 Closed in the default model.

60. MAR02099, EC 1.11.1.7, 1.11.1.8, 1.11.2.2
   17beta-estradiol-2,3-semiquinone + 2 H2O → 2-hydroxyestradiol-17beta + H+ + H2O2  (cytosol)
   Genes: MPO or TPO or PRDX6 or EPX or LPO Closed in the default model.

61. MAR02100, EC 1.11.1.7, 1.11.1.8, 1.11.2.2
   17beta-estradiol-2,3-semiquinone + 2 H2O → 2-hydroxyestradiol-17beta + H+ + H2O2  (lysosome)
   Genes: MPO or TPO or PRDX6 or EPX or LPO Closed in the default model.

62. MAR02102
   17beta-estradiol-2,3-semiquinone + O2 → 17beta-estradiol-2,3-quinone + H+ + O2-  (cytosol)
   Evidence: PMID 9380738, 9380738, 9380738
   MetaNetX MNXR103534 Closed in the default model.

Genes: CYP3A43, CYP2D6, CYP3A5, CYP2C18, CYP2E1, CYP2J2, CYP19A1, CYP1B1, CYP2C9, CYP2C8, CYP1A1, CYP1A2, CYP4B1, CYP2U1, CYP3A4, CYP3A7, CYP2C19, CYP2S1, CYP4F11, CYP4Z1, CYP4F12, CYP4X1, CYP4F8, CYP2B6, CYP2F1, CYP2A13, CYP2A7, CYP2A6, CYP3A7-CYP3A51P, HSD17B6, HSD17B2, HSD17B1, HSD17B7, HSD17B12, HSD17B11, HSD17B8, SULT1E1, SULT1A1, SULT1A3, ARSD, STS, ARSL, COMT, LRRC51, TOMT, MPO, TPO, PRDX6, EPX, LPO, MGST1, GSTO2, GSTP1, MGST2, GSTT2, GSTZ1, GSTT2B, GSTM1, GSTM5, GSTM3, MGST3, GSTO1, HPGDS, GSTM4, GSTA4, GSTA3, GSTA5, GSTK1, GSTM2, GSTA1, GSTA2